Alcanivorax-pacificus (paromita98/RECONSTRUCTION-OF-GENOME-SCALE-METABOLIC-MODEL): paraoxon degradation
Organism: Isoalcanivorax pacificus
3 reactions.

1. rxn03721 (rxn03721_c0), EC 3.1.8.1
   H2O + DNTP ⇌ H+ + PNP + DETP  (cytosol)

2. rxn03837 (rxn03837_c0), EC 3.1.8.1
   H2O + Paraoxon ⇌ H+ + PNP + Diethylphosphoric acid  (cytosol)

3. rxn11584 (rxn11584_c0), EC 3.1.8.1
   H2O + Aryl dialkyl phosphate ⇌ H+ + Phenol + Dialkyl phosphate  (cytosol)